# Biosynthesis of secondary metabolites - Shewanella sp. ANA-3 (part 1 of 3)
KEGG pathway shn01110
Organism: Shewanella sp. ANA-3 (Prokaryotes > Bacteria > other Gammaproteobacteria > Shewanella)
Genes are placed on KEGG's reference pathway by orthology. The organism may not use every step.
Class: Pathway map

## Heme biosynthesis, plants and bacteria, glutamate => heme (module M00121, complete in this genome)
1) L-Glutamate <=> L-Glutamyl-tRNA(Glu). tRNA(Glu) + L-Glutamate + ATP <=> L-Glutamyl-tRNA(Glu) + Diphosphate + AMP (R05578, EC 6.1.1.17). Catalysed by glutamyl-tRNA synthetase: Shewana3_1418.
2) L-Glutamyl-tRNA(Glu) <=> (S)-4-Amino-5-oxopentanoate. L-Glutamyl-tRNA(Glu) + NADPH + H+ <=> (S)-4-Amino-5-oxopentanoate + tRNA(Glu) + NADP+ (R04109, EC 1.2.1.70). Catalysed by glutamyl-tRNA reductase: Shewana3_0768.
3) (S)-4-Amino-5-oxopentanoate <=> 5-Aminolevulinate. 5-Aminolevulinate <=> (S)-4-Amino-5-oxopentanoate (R02272, EC 5.4.3.8). Catalysed by glutamate-1-semialdehyde 2,1-aminomutase: Shewana3_3071.
4) 5-Aminolevulinate <=> Porphobilinogen. 2 5-Aminolevulinate <=> Porphobilinogen + 2 H2O (R00036, EC 4.2.1.24). Catalysed by porphobilinogen synthase: Shewana3_2392, Shewana3_3734.
5) Porphobilinogen <=> Hydroxymethylbilane. 4 Porphobilinogen + H2O <=> Hydroxymethylbilane + 4 Ammonia (R00084, EC 2.5.1.61). Catalysed by hydroxymethylbilane synthase: Shewana3_0386.
6) Hydroxymethylbilane <=> Uroporphyrinogen III. Hydroxymethylbilane <=> Uroporphyrinogen III + H2O (R03165, EC 4.2.1.75). Catalysed by uroporphyrinogen-III synthase: Shewana3_0385.
7) Uroporphyrinogen III <=> Coproporphyrinogen III. Uroporphyrinogen III <=> Coproporphyrinogen III + 4 CO2 (R03197, EC 4.1.1.37). Catalysed by uroporphyrinogen decarboxylase: Shewana3_0435.
8) Coproporphyrinogen III <=> Protoporphyrinogen IX. Coproporphyrinogen III + Oxygen <=> Protoporphyrinogen IX + 2 CO2 + 2 H2O (R03220, EC 1.3.3.3). Catalysed by coproporphyrinogen III oxidase: Shewana3_0041. Alternatively: Coproporphyrinogen III + 2 S-Adenosyl-L-methionine <=> Protoporphyrinogen IX + 2 CO2 + 2 L-Methionine + 2 5'-Deoxyadenosine (R06895, EC 1.3.98.3). Catalysed by oxygen-independent coproporphyrinogen III oxidase: Shewana3_4116.
9) Protoporphyrinogen IX <=> Protoporphyrin. Protoporphyrinogen IX + 3 Quinone <=> Protoporphyrin + 3 Hydroquinone (R09489, EC 1.3.5.3). Catalysed by menaquinone-dependent protoporphyrinogen oxidase: Shewana3_0028, Shewana3_0030, Shewana3_0871.
10) Protoporphyrin <=> Heme. Protoporphyrin + Fe2+ <=> Heme + 2 H+ (R00310, EC 4.98.1.1). Catalysed by protoporphyrin/coproporphyrin ferrochelatase: Shewana3_1198, Shewana3_2440.

## Valine/isoleucine biosynthesis, pyruvate => valine / 2-oxobutanoate => isoleucine (module M00019, complete in this genome)
1) Pyruvate <=> (S)-2-Acetolactate. (S)-2-Acetolactate + CO2 <=> 2 Pyruvate (R00226, EC 2.2.1.6). Catalysed by acetolactate synthase I/II/III large subunit: Shewana3_0356, Shewana3_2269; acetolactate synthase I/III small subunit: Shewana3_2270; acetolactate synthase II small subunit: Shewana3_0357.
2) (S)-2-Acetolactate <=> 3-Hydroxy-3-methyl-2-oxobutanoic acid (R05071, EC 1.1.1.86). Catalysed by ketol-acid reductoisomerase: Shewana3_0355.
3) 3-Hydroxy-3-methyl-2-oxobutanoic acid <=> (R)-2,3-Dihydroxy-3-methylbutanoate. (R)-2,3-Dihydroxy-3-methylbutanoate + NADP+ <=> 3-Hydroxy-3-methyl-2-oxobutanoic acid + NADPH + H+ (R04440, EC 1.1.1.86). Catalysed by ketol-acid reductoisomerase: Shewana3_0355.
  Alternative to steps 2-3: (S)-2-Acetolactate => (R)-2,3-Dihydroxy-3-methylbutanoate. (R)-2,3-Dihydroxy-3-methylbutanoate + NADP+ <=> (S)-2-Acetolactate + NADPH + H+ (R04439, EC 1.1.1.86). Catalysed by ketol-acid reductoisomerase: Shewana3_0355.
4) (R)-2,3-Dihydroxy-3-methylbutanoate <=> 3-Methyl-2-oxobutanoic acid. (R)-2,3-Dihydroxy-3-methylbutanoate <=> 3-Methyl-2-oxobutanoic acid + H2O (R04441, EC 4.2.1.9). Catalysed by dihydroxy-acid dehydratase: Shewana3_0358.
5) 3-Methyl-2-oxobutanoic acid <=> L-Valine. L-Valine + 2-Oxoglutarate <=> 3-Methyl-2-oxobutanoic acid + L-Glutamate (R01214, EC 2.6.1.42). Catalysed by branched-chain amino acid aminotransferase: Shewana3_3830.
6) New starting compound: 2-Oxobutanoate <=> (S)-2-Aceto-2-hydroxybutanoate. Pyruvate + 2-Oxobutanoate <=> (S)-2-Aceto-2-hydroxybutanoate + CO2 (R08648, EC 2.2.1.6). Catalysed by acetolactate synthase I/II/III large subunit: Shewana3_0356, Shewana3_2269; acetolactate synthase I/III small subunit: Shewana3_2270; acetolactate synthase II small subunit: Shewana3_0357.
7) (S)-2-Aceto-2-hydroxybutanoate <=> (R)-3-Hydroxy-3-methyl-2-oxopentanoate (R05069, EC 1.1.1.86). Catalysed by ketol-acid reductoisomerase: Shewana3_0355.
8) (R)-3-Hydroxy-3-methyl-2-oxopentanoate <=> (R)-2,3-Dihydroxy-3-methylpentanoate. (R)-2,3-Dihydroxy-3-methylpentanoate + NADP+ <=> (R)-3-Hydroxy-3-methyl-2-oxopentanoate + NADPH + H+ (R05068, EC 1.1.1.86). Catalysed by ketol-acid reductoisomerase: Shewana3_0355.
9) (R)-2,3-Dihydroxy-3-methylpentanoate <=> (S)-3-Methyl-2-oxopentanoic acid. (R)-2,3-Dihydroxy-3-methylpentanoate <=> (S)-3-Methyl-2-oxopentanoic acid + H2O (R05070, EC 4.2.1.9). Catalysed by dihydroxy-acid dehydratase: Shewana3_0358.
10) (S)-3-Methyl-2-oxopentanoic acid <=> L-Isoleucine. L-Isoleucine + 2-Oxoglutarate <=> (S)-3-Methyl-2-oxopentanoic acid + L-Glutamate (R02199, EC 2.6.1.42). Catalysed by branched-chain amino acid aminotransferase: Shewana3_3830.

## Histidine biosynthesis, PRPP => histidine (module M00026, complete in this genome)
1) 5-Phospho-alpha-D-ribose 1-diphosphate <=> 1-(5-Phospho-D-ribosyl)-ATP. 1-(5-Phospho-D-ribosyl)-ATP + Diphosphate <=> ATP + 5-Phospho-alpha-D-ribose 1-diphosphate (R01071, EC 2.4.2.17). Catalysed by ATP phosphoribosyltransferase: Shewana3_1854.
2) 1-(5-Phospho-D-ribosyl)-ATP <=> Phosphoribosyl-AMP. 1-(5-Phospho-D-ribosyl)-ATP + H2O <=> Phosphoribosyl-AMP + Diphosphate (R04035, EC 3.6.1.31). Catalysed by phosphoribosyl-AMP cyclohydrolase / phosphoribosyl-ATP pyrophosphohydrolase: Shewana3_1847.
3) Phosphoribosyl-AMP <=> 5-(5-Phospho-D-ribosylaminoformimino)-1-(5-phosphoribosyl)-imidazole-4-carboxamide. Phosphoribosyl-AMP + H2O <=> 5-(5-Phospho-D-ribosylaminoformimino)-1-(5-phosphoribosyl)-imidazole-4-carboxamide (R04037, EC 3.5.4.19). Catalysed by phosphoribosyl-AMP cyclohydrolase / phosphoribosyl-ATP pyrophosphohydrolase: Shewana3_1847.
4) 5-(5-Phospho-D-ribosylaminoformimino)-1-(5-phosphoribosyl)-imidazole-4-carboxamide <=> N-(5'-Phospho-D-1'-ribulosylformimino)-5-amino-1-(5''-phospho-D-ribosyl)-4-imidazolecarboxamide (R04640, EC 5.3.1.16). Catalysed by phosphoribosylformimino-5-aminoimidazole carboxamide ribotide isomerase: Shewana3_1849.
5) N-(5'-Phospho-D-1'-ribulosylformimino)-5-amino-1-(5''-phospho-D-ribosyl)-4-imidazolecarboxamide <=> D-erythro-1-(Imidazol-4-yl)glycerol 3-phosphate. N-(5'-Phospho-D-1'-ribulosylformimino)-5-amino-1-(5''-phospho-D-ribosyl)-4-imidazolecarboxamide + L-Glutamine <=> D-erythro-1-(Imidazol-4-yl)glycerol 3-phosphate + 1-(5'-Phosphoribosyl)-5-amino-4-imidazolecarboxamide + L-Glutamate (R04558, EC 4.3.2.10). Catalysed by imidazole glycerol-phosphate synthase subunit HisF: Shewana3_1848; imidazole glycerol-phosphate synthase subunit HisH: Shewana3_1850.
6) D-erythro-1-(Imidazol-4-yl)glycerol 3-phosphate <=> 3-(Imidazol-4-yl)-2-oxopropyl phosphate. D-erythro-1-(Imidazol-4-yl)glycerol 3-phosphate <=> 3-(Imidazol-4-yl)-2-oxopropyl phosphate + H2O (R03457, EC 4.2.1.19). Catalysed by imidazoleglycerol-phosphate dehydratase / histidinol-phosphatase: Shewana3_1851.
7) 3-(Imidazol-4-yl)-2-oxopropyl phosphate <=> L-Histidinol phosphate. L-Histidinol phosphate + 2-Oxoglutarate <=> 3-(Imidazol-4-yl)-2-oxopropyl phosphate + L-Glutamate (R03243, EC 2.6.1.9). Catalysed by histidinol-phosphate aminotransferase: Shewana3_1852.
8) L-Histidinol phosphate <=> L-Histidinol. L-Histidinol phosphate + H2O <=> L-Histidinol + Orthophosphate (R03013, EC 3.1.3.15). Catalysed by imidazoleglycerol-phosphate dehydratase / histidinol-phosphatase: Shewana3_1851.
9) L-Histidinol <=> L-Histidinal. L-Histidinol + NAD+ <=> L-Histidinal + NADH + H+ (R03012, EC 1.1.1.23). Catalysed by histidinol dehydrogenase: Shewana3_1853.
10) L-Histidinal <=> L-Histidine. L-Histidinal + H2O + NAD+ <=> L-Histidine + NADH + H+ (R01163, EC 1.1.1.23). Catalysed by histidinol dehydrogenase: Shewana3_1853.

## Riboflavin biosynthesis, plants and bacteria, GTP => riboflavin/FMN/FAD (module M00125, complete in this genome)
1) GTP <=> 2,5-Diamino-6-(5-phospho-D-ribosylamino)pyrimidin-4(3H)-one. GTP + 4 H2O <=> Formate + 2,5-Diamino-6-(5-phospho-D-ribosylamino)pyrimidin-4(3H)-one + 2 Orthophosphate (R00425, EC 3.5.4.25). Catalysed by GTP cyclohydrolase II: Shewana3_2600; 3,4-dihydroxy 2-butanone 4-phosphate synthase / GTP cyclohydrolase II: Shewana3_1098.
2) 2,5-Diamino-6-(5-phospho-D-ribosylamino)pyrimidin-4(3H)-one <=> 5-Amino-6-(5'-phosphoribosylamino)uracil. 2,5-Diamino-6-(5-phospho-D-ribosylamino)pyrimidin-4(3H)-one + H2O <=> 5-Amino-6-(5'-phosphoribosylamino)uracil + Ammonia (R03459, EC 3.5.4.26). Catalysed by diaminohydroxyphosphoribosylaminopyrimidine deaminase / 5-amino-6-(5-phosphoribosylamino)uracil reductase: Shewana3_1096.
3) 5-Amino-6-(5'-phosphoribosylamino)uracil <=> 5-Amino-6-(5'-phospho-D-ribitylamino)uracil. 5-Amino-6-(5'-phospho-D-ribitylamino)uracil + NADP+ <=> 5-Amino-6-(5'-phosphoribosylamino)uracil + NADPH + H+ (R03458, EC 1.1.1.193). Catalysed by diaminohydroxyphosphoribosylaminopyrimidine deaminase / 5-amino-6-(5-phosphoribosylamino)uracil reductase: Shewana3_1096.
4) 5-Amino-6-(5'-phospho-D-ribitylamino)uracil <=> 5-Amino-6-(1-D-ribitylamino)uracil. 5-Amino-6-(5'-phospho-D-ribitylamino)uracil + H2O <=> 5-Amino-6-(1-D-ribitylamino)uracil + Orthophosphate (R07280, EC 3.1.3.104). Catalysed by FMN hydrolase / 5-amino-6-(5-phospho-D-ribitylamino)uracil phosphatase: Shewana3_0394.
5) New starting compound: D-Ribulose 5-phosphate <=> L-3,4-Dihydroxybutan-2-one 4-phosphate. D-Ribulose 5-phosphate <=> L-3,4-Dihydroxybutan-2-one 4-phosphate + Formate (R07281, EC 4.1.99.12). Catalysed by 3,4-dihydroxy 2-butanone 4-phosphate synthase: Shewana3_0134; 3,4-dihydroxy 2-butanone 4-phosphate synthase / GTP cyclohydrolase II: Shewana3_1098.
6) 5-Amino-6-(1-D-ribitylamino)uracil + L-3,4-Dihydroxybutan-2-one 4-phosphate <=> 6,7-Dimethyl-8-(D-ribityl)lumazine. 5-Amino-6-(1-D-ribitylamino)uracil + L-3,4-Dihydroxybutan-2-one 4-phosphate <=> 6,7-Dimethyl-8-(D-ribityl)lumazine + 2 H2O + Orthophosphate (R04457, EC 2.5.1.78). Catalysed by 6,7-dimethyl-8-ribityllumazine synthase: Shewana3_1099.
7) 6,7-Dimethyl-8-(D-ribityl)lumazine <=> Riboflavin. 2 6,7-Dimethyl-8-(D-ribityl)lumazine <=> Riboflavin + 5-Amino-6-(1-D-ribitylamino)uracil (R00066, EC 2.5.1.9). Catalysed by riboflavin synthase: Shewana3_1097, Shewana3_2040.
8) Riboflavin <=> FMN. ATP + Riboflavin <=> ADP + FMN (R00549, EC 2.7.1.26). Catalysed by riboflavin kinase / FMN adenylyltransferase: Shewana3_3137.
9) FMN <=> FAD. ATP + FMN <=> Diphosphate + FAD (R00161, EC 2.7.7.2). Catalysed by riboflavin kinase / FMN adenylyltransferase: Shewana3_3137.

## Menaquinone biosynthesis, chorismate (+ polyprenyl-PP) => menaquinol (module M00116, complete in this genome)
1) Chorismate <=> Isochorismate (R01717, EC 5.4.4.2). Catalysed by menaquinone-specific isochorismate synthase: Shewana3_4071.
2) Isochorismate <=> 2-Succinyl-5-enolpyruvyl-6-hydroxy-3-cyclohexene-1-carboxylate. Isochorismate + 2-Oxoglutarate <=> 2-Succinyl-5-enolpyruvyl-6-hydroxy-3-cyclohexene-1-carboxylate + CO2 (R08165, EC 2.2.1.9). Catalysed by 2-succinyl-5-enolpyruvyl-6-hydroxy-3-cyclohexene-1-carboxylate synthase: Shewana3_3965.
3) 2-Succinyl-5-enolpyruvyl-6-hydroxy-3-cyclohexene-1-carboxylate <=> (1R,6R)-6-Hydroxy-2-succinylcyclohexa-2,4-diene-1-carboxylate. 2-Succinyl-5-enolpyruvyl-6-hydroxy-3-cyclohexene-1-carboxylate <=> (1R,6R)-6-Hydroxy-2-succinylcyclohexa-2,4-diene-1-carboxylate + Pyruvate (R08166, EC 4.2.99.20). Catalysed by 2-succinyl-6-hydroxy-2,4-cyclohexadiene-1-carboxylate synthase: Shewana3_3966.
4) (1R,6R)-6-Hydroxy-2-succinylcyclohexa-2,4-diene-1-carboxylate <=> 2-Succinylbenzoate. 2-Succinylbenzoate + H2O <=> (1R,6R)-6-Hydroxy-2-succinylcyclohexa-2,4-diene-1-carboxylate (R04031, EC 4.2.1.113). Catalysed by o-succinylbenzoate synthase: Shewana3_3967.
5) 2-Succinylbenzoate <=> 2-Succinylbenzoyl-CoA. ATP + 2-Succinylbenzoate + CoA <=> AMP + Diphosphate + 2-Succinylbenzoyl-CoA (R04030, EC 6.2.1.26). Catalysed by o-succinylbenzoate---CoA ligase: Shewana3_3968.
6) 2-Succinylbenzoyl-CoA <=> 1,4-Dihydroxy-2-naphthoyl-CoA. 2-Succinylbenzoyl-CoA <=> 1,4-Dihydroxy-2-naphthoyl-CoA + H2O (R07263, EC 4.1.3.36). Catalysed by naphthoate synthase: Shewana3_4123.
7) 1,4-Dihydroxy-2-naphthoyl-CoA <=> 1,4-Dihydroxy-2-naphthoate. 1,4-Dihydroxy-2-naphthoyl-CoA + H2O <=> 1,4-Dihydroxy-2-naphthoate + CoA (R07262, EC 3.1.2.28). Catalysed by 1,4-dihydroxy-2-naphthoyl-CoA hydrolase: Shewana3_0906.
8) 1,4-Dihydroxy-2-naphthoate + all-trans-Polyprenyl diphosphate <=> Demethylmenaquinol. all-trans-Polyprenyl diphosphate + 1,4-Dihydroxy-2-naphthoate <=> Demethylmenaquinol + Diphosphate + CO2 (R10757, EC 2.5.1.74). Catalysed by 1,4-dihydroxy-2-naphthoate polyprenyltransferase: Shewana3_1686.
9) Demethylmenaquinol <=> Menaquinol. Demethylmenaquinol + S-Adenosyl-L-methionine <=> Menaquinol + S-Adenosyl-L-homocysteine (R09736, EC 2.1.1.163). Catalysed by demethylmenaquinone methyltransferase / 2-methoxy-6-polyprenyl-1,4-benzoquinol methylase: Shewana3_3725.

## Ubiquinone biosynthesis, prokaryotes, chorismate (+ polyprenyl-PP) => ubiquinol (module M00117, complete in this genome)
1) Chorismate <=> 4-Hydroxybenzoate. 4-Hydroxybenzoate + Pyruvate <=> Chorismate (R01302, EC 4.1.3.40). Catalysed by chorismate lyase: Shewana3_0125.
2) 4-Hydroxybenzoate + all-trans-Polyprenyl diphosphate <=> 4-Hydroxy-3-polyprenylbenzoate. all-trans-Polyprenyl diphosphate + 4-Hydroxybenzoate <=> 4-Hydroxy-3-polyprenylbenzoate + Diphosphate (R05000, EC 2.5.1.39). Catalysed by 4-hydroxybenzoate polyprenyltransferase: Shewana3_0470.
3) 4-Hydroxy-3-polyprenylbenzoate <=> 2-Polyprenylphenol. 2-Polyprenylphenol + CO2 <=> 4-Hydroxy-3-polyprenylbenzoate (R04985, EC 4.1.1.98). Catalysed by 4-hydroxy-3-polyprenylbenzoate decarboxylase: Shewana3_0506; flavin prenyltransferase: Shewana3_0792.
4) 2-Polyprenylphenol <=> 2-Polyprenyl-6-hydroxyphenol. 2-Polyprenylphenol + NADPH + H+ + Oxygen <=> 2-Polyprenyl-6-hydroxyphenol + NADP+ + H2O (R08768, EC 1.14.13.240). Catalysed by 2-polyprenylphenol 6-hydroxylase: Shewana3_3502.
5) 2-Polyprenyl-6-hydroxyphenol <=> 2-Polyprenyl-6-methoxyphenol. 2-Polyprenyl-6-hydroxyphenol + S-Adenosyl-L-methionine <=> 2-Polyprenyl-6-methoxyphenol + S-Adenosyl-L-homocysteine (R08769, EC 2.1.1.222). Catalysed by 2-polyprenyl-6-hydroxyphenyl methylase / 3-demethylubiquinone-9 3-methyltransferase: Shewana3_1971.
6) 2-Polyprenyl-6-methoxyphenol <=> 2-Methoxy-6-all-trans-polyprenyl-1,4-benzoquinol. 2-Polyprenyl-6-methoxyphenol + Oxygen <=> 2-Methoxy-6-all-trans-polyprenyl-1,4-benzoquinol + H2O (R12658, EC 1.14.13.-). Catalysed by 2-octaprenyl-6-methoxyphenol hydroxylase: Shewana3_3503.
7) 2-Methoxy-6-all-trans-polyprenyl-1,4-benzoquinol <=> 5-Methoxy-2-methyl-3-(all-trans-polyprenyl)benzene-1,4-diol. S-Adenosyl-L-methionine + 2-Methoxy-6-all-trans-polyprenyl-1,4-benzoquinol <=> S-Adenosyl-L-homocysteine + 5-Methoxy-2-methyl-3-(all-trans-polyprenyl)benzene-1,4-diol (R09737, EC 2.1.1.201). Catalysed by demethylmenaquinone methyltransferase / 2-methoxy-6-polyprenyl-1,4-benzoquinol methylase: Shewana3_3725.
8) 5-Methoxy-2-methyl-3-(all-trans-polyprenyl)benzene-1,4-diol <=> 3-Demethylubiquinol. 5-Methoxy-2-methyl-3-(all-trans-polyprenyl)benzene-1,4-diol + Reduced acceptor + Oxygen <=> 3-Demethylubiquinol + Acceptor + H2O (R12067, EC 1.14.99.60). Catalysed by 3-demethoxyubiquinol 3-hydroxylase: Shewana3_1010.
9) 3-Demethylubiquinol <=> Ubiquinol. S-Adenosyl-L-methionine + 3-Demethylubiquinol <=> S-Adenosyl-L-homocysteine + Ubiquinol (R12657, EC 2.1.1.64). Catalysed by 2-polyprenyl-6-hydroxyphenyl methylase / 3-demethylubiquinone-9 3-methyltransferase: Shewana3_1971.

## Ubiquinone biosynthesis, O2-independent, prokaryotes, chorismate (+ polyprenyl-PP) => ubiquinol (module M00989, complete in this genome)
1) Chorismate <=> 4-Hydroxybenzoate. Reaction R01302 (Shewana3_0125), as in step 1 of module M00117.
2) 4-Hydroxybenzoate + all-trans-Polyprenyl diphosphate <=> 4-Hydroxy-3-polyprenylbenzoate. Reaction R05000 (Shewana3_0470), as in step 2 of module M00117.
3) 4-Hydroxy-3-polyprenylbenzoate <=> 2-Polyprenylphenol. Reaction R04985 (Shewana3_0506, Shewana3_0792), as in step 3 of module M00117.
4) 2-Polyprenylphenol <=> 2-Polyprenyl-6-hydroxyphenol. 2-Polyprenylphenol + Prephenate + Acceptor <=> 2-Polyprenyl-6-hydroxyphenol + Phenylpyruvate + CO2 + Reduced acceptor (R13439, EC 1.97.1.15). Catalysed by 2-(all-trans-polyprenyl)phenol 6-hydroxylase (prephenate) UbiU: Shewana3_1065; 2-(all-trans-polyprenyl)phenol 6-hydroxylase (prephenate) UbiV: Shewana3_1064.
5) 2-Polyprenyl-6-hydroxyphenol <=> 2-Polyprenyl-6-methoxyphenol. Reaction R08769 (Shewana3_1971), as in step 5 of module M00117.
6) 2-Polyprenyl-6-methoxyphenol <=> 2-Methoxy-6-all-trans-polyprenyl-1,4-benzoquinol. 2-Polyprenyl-6-methoxyphenol + Prephenate + Acceptor <=> 2-Methoxy-6-all-trans-polyprenyl-1,4-benzoquinol + Phenylpyruvate + CO2 + Reduced acceptor (R13440, EC 1.97.1.15). Catalysed by 2-(all-trans-polyprenyl)phenol 6-hydroxylase (prephenate) UbiU: Shewana3_1065; 2-(all-trans-polyprenyl)phenol 6-hydroxylase (prephenate) UbiV: Shewana3_1064.
7) 2-Methoxy-6-all-trans-polyprenyl-1,4-benzoquinol <=> 5-Methoxy-2-methyl-3-(all-trans-polyprenyl)benzene-1,4-diol. Reaction R09737 (Shewana3_3725), as in step 7 of module M00117.
8) 5-Methoxy-2-methyl-3-(all-trans-polyprenyl)benzene-1,4-diol <=> 3-Demethylubiquinol. 5-Methoxy-2-methyl-3-(all-trans-polyprenyl)benzene-1,4-diol + Prephenate + Acceptor <=> 3-Demethylubiquinol + Phenylpyruvate + CO2 + Reduced acceptor (R13441, EC 1.97.1.15). Catalysed by 2-(all-trans-polyprenyl)phenol 6-hydroxylase (prephenate) UbiU: Shewana3_1065; 2-(all-trans-polyprenyl)phenol 6-hydroxylase (prephenate) UbiV: Shewana3_1064.
9) 3-Demethylubiquinol <=> Ubiquinol. Reaction R12657 (Shewana3_1971), as in step 9 of module M00117.

## Shikimate pathway, phosphoenolpyruvate + erythrose-4P => chorismate (module M00022, complete in this genome)
1) Phosphoenolpyruvate + D-Erythrose 4-phosphate <=> 2-Dehydro-3-deoxy-D-arabino-heptonate 7-phosphate. Phosphoenolpyruvate + D-Erythrose 4-phosphate + H2O <=> 2-Dehydro-3-deoxy-D-arabino-heptonate 7-phosphate + Orthophosphate (R01826, EC 2.5.1.54). Catalysed by 3-deoxy-7-phosphoheptulonate synthase: Shewana3_1734, Shewana3_3013, Shewana3_3528.
2) 2-Dehydro-3-deoxy-D-arabino-heptonate 7-phosphate <=> 3-Dehydroquinate. 2-Dehydro-3-deoxy-D-arabino-heptonate 7-phosphate <=> 3-Dehydroquinate + Orthophosphate (R03083, EC 4.2.3.4). Catalysed by 3-dehydroquinate synthase: Shewana3_3893.
3) 3-Dehydroquinate <=> 3-Dehydroshikimate. 3-Dehydroquinate <=> 3-Dehydroshikimate + H2O (R03084, EC 4.2.1.10). Catalysed by 3-dehydroquinate dehydratase II: Shewana3_0511.
4) 3-Dehydroshikimate <=> Shikimate. Shikimate + NADP+ <=> 3-Dehydroshikimate + NADPH + H+ (R02413, EC 1.1.1.25). Catalysed by shikimate dehydrogenase: Shewana3_0043.
5) Shikimate <=> Shikimate 3-phosphate. ATP + Shikimate <=> ADP + Shikimate 3-phosphate (R02412, EC 2.7.1.71). Catalysed by shikimate kinase: Shewana3_3894.
6) Shikimate 3-phosphate <=> 5-O-(1-Carboxyvinyl)-3-phosphoshikimate. Phosphoenolpyruvate + Shikimate 3-phosphate <=> Orthophosphate + 5-O-(1-Carboxyvinyl)-3-phosphoshikimate (R03460, EC 2.5.1.19). Catalysed by 3-phosphoshikimate 1-carboxyvinyltransferase: Shewana3_1975.
7) 5-O-(1-Carboxyvinyl)-3-phosphoshikimate <=> Chorismate. 5-O-(1-Carboxyvinyl)-3-phosphoshikimate <=> Chorismate + Orthophosphate (R01714, EC 4.2.3.5). Catalysed by chorismate synthase: Shewana3_1469.

## Tryptophan biosynthesis, chorismate => tryptophan (module M00023, complete in this genome)
1) Chorismate <=> Anthranilate. Chorismate + Ammonia <=> Anthranilate + Pyruvate + H2O (R00985, EC 4.1.3.27). Catalysed by anthranilate synthase component I: Shewana3_1520; anthranilate synthase component II: Shewana3_1519. Alternatively: Chorismate + L-Glutamine <=> Anthranilate + Pyruvate + L-Glutamate (R00986, EC 4.1.3.27). Catalysed by anthranilate synthase component I: Shewana3_1520; anthranilate synthase component II: Shewana3_1519.
2) Anthranilate <=> N-(5-Phospho-D-ribosyl)anthranilate. N-(5-Phospho-D-ribosyl)anthranilate + Diphosphate <=> Anthranilate + 5-Phospho-alpha-D-ribose 1-diphosphate (R01073, EC 2.4.2.18). Catalysed by anthranilate phosphoribosyltransferase: Shewana3_1518.
3) N-(5-Phospho-D-ribosyl)anthranilate <=> 1-(2-Carboxyphenylamino)-1-deoxy-D-ribulose 5-phosphate (R03509, EC 5.3.1.24). Catalysed by indole-3-glycerol phosphate synthase / phosphoribosylanthranilate isomerase: Shewana3_1517.
4) 1-(2-Carboxyphenylamino)-1-deoxy-D-ribulose 5-phosphate <=> Indoleglycerol phosphate. 1-(2-Carboxyphenylamino)-1-deoxy-D-ribulose 5-phosphate <=> Indoleglycerol phosphate + CO2 + H2O (R03508, EC 4.1.1.48). Catalysed by indole-3-glycerol phosphate synthase / phosphoribosylanthranilate isomerase: Shewana3_1517.
5) Indoleglycerol phosphate <=> L-Tryptophan. L-Serine + Indoleglycerol phosphate <=> L-Tryptophan + D-Glyceraldehyde 3-phosphate + H2O (R02722, EC 4.2.1.20). Catalysed by tryptophan synthase alpha chain: Shewana3_1515; tryptophan synthase beta chain: Shewana3_1516.

## Glyoxylate cycle (module M00012, complete in this genome)
1) Acetyl-CoA + Oxaloacetate <=> Citrate. Citrate + CoA <=> Acetyl-CoA + H2O + Oxaloacetate (R00351, EC 2.3.3.1, 2.3.3.5). Catalysed by citrate synthase: Shewana3_1705; 2-methylcitrate synthase: Shewana3_3826.
2) Citrate <=> cis-Aconitate. Citrate <=> cis-Aconitate + H2O (R01325, EC 4.2.1.3). Catalysed by aconitate hydratase 2 / 2-methylisocitrate dehydratase: Shewana3_0433.
3) cis-Aconitate <=> Isocitrate. Isocitrate <=> cis-Aconitate + H2O (R01900, EC 4.2.1.3). Catalysed by aconitate hydratase 2 / 2-methylisocitrate dehydratase: Shewana3_0433.
4) Isocitrate <=> Glyoxylate. Isocitrate <=> Succinate + Glyoxylate (R00479, EC 4.1.3.1). Catalysed by isocitrate/methylisocitrate lyase: Shewana3_2942.
5) Acetyl-CoA + Glyoxylate <=> (S)-Malate. (S)-Malate + CoA <=> Acetyl-CoA + H2O + Glyoxylate (R00472, EC 2.3.3.9). Catalysed by malate synthase: Shewana3_2943.
6) (S)-Malate <=> Oxaloacetate. (S)-Malate + NAD+ <=> Oxaloacetate + NADH + H+ (R00342, EC 1.1.1.37). Catalysed by malate dehydrogenase: Shewana3_3509.

## Threonine biosynthesis, aspartate => homoserine => threonine (module M00018, complete in this genome)
1) L-Aspartate <=> 4-Phospho-L-aspartate. ATP + L-Aspartate <=> ADP + 4-Phospho-L-aspartate (R00480, EC 2.7.2.4). Catalysed by aspartate kinase: Shewana3_0652, Shewana3_1129; bifunctional aspartokinase / homoserine dehydrogenase 1: Shewana3_1139; bifunctional aspartokinase / homoserine dehydrogenase 2: Shewana3_3613.
2) 4-Phospho-L-aspartate <=> L-Aspartate 4-semialdehyde. L-Aspartate 4-semialdehyde + Orthophosphate + NADP+ <=> 4-Phospho-L-aspartate + NADPH + H+ (R02291, EC 1.2.1.11). Catalysed by aspartate-semialdehyde dehydrogenase: Shewana3_1477.
3) L-Aspartate 4-semialdehyde <=> L-Homoserine. L-Homoserine + NAD+ <=> L-Aspartate 4-semialdehyde + NADH + H+ (R01773, EC 1.1.1.3). Catalysed by bifunctional aspartokinase / homoserine dehydrogenase 1: Shewana3_1139; bifunctional aspartokinase / homoserine dehydrogenase 2: Shewana3_3613. Alternatively: L-Homoserine + NADP+ <=> L-Aspartate 4-semialdehyde + NADPH + H+ (R01775, EC 1.1.1.3). Catalysed by bifunctional aspartokinase / homoserine dehydrogenase 1: Shewana3_1139; bifunctional aspartokinase / homoserine dehydrogenase 2: Shewana3_3613.
4) L-Homoserine <=> O-Phospho-L-homoserine. ATP + L-Homoserine <=> ADP + O-Phospho-L-homoserine (R01771, EC 2.7.1.39). Catalysed by homoserine kinase: Shewana3_1140.
5) O-Phospho-L-homoserine <=> L-Threonine. O-Phospho-L-homoserine + H2O <=> L-Threonine + Orthophosphate (R01466, EC 4.2.3.1). Catalysed by threonine synthase: Shewana3_1141.

## Leucine biosynthesis, 2-oxoisovalerate => 2-oxoisocaproate (module M00432, complete in this genome)
1) 3-Methyl-2-oxobutanoic acid + Acetyl-CoA <=> alpha-Isopropylmalate. alpha-Isopropylmalate + CoA <=> Acetyl-CoA + 3-Methyl-2-oxobutanoic acid + H2O (R01213, EC 2.3.3.13). Catalysed by 2-isopropylmalate synthase: Shewana3_3761.
2) alpha-Isopropylmalate <=> (2R,3S)-3-Isopropylmalate. alpha-Isopropylmalate <=> 2-Isopropylmaleate + H2O (R03968, EC 4.2.1.33). Catalysed by 3-isopropylmalate/(R)-2-methylmalate dehydratase large subunit: Shewana3_3759; 3-isopropylmalate/(R)-2-methylmalate dehydratase small subunit: Shewana3_3758. Then: (2R,3S)-3-Isopropylmalate <=> 2-Isopropylmaleate + H2O (R04001, EC 4.2.1.33). Catalysed by 3-isopropylmalate/(R)-2-methylmalate dehydratase large subunit: Shewana3_3759; 3-isopropylmalate/(R)-2-methylmalate dehydratase small subunit: Shewana3_3758.
3) (2R,3S)-3-Isopropylmalate => 4-Methyl-2-oxopentanoate. (2R,3S)-3-Isopropylmalate + NAD+ <=> (2S)-2-Isopropyl-3-oxosuccinate + NADH + H+ (R04426, EC 1.1.1.85). Catalysed by 3-isopropylmalate dehydrogenase: Shewana3_3760. Then: 4-Methyl-2-oxopentanoate + CO2 <=> (2S)-2-Isopropyl-3-oxosuccinate (R01652). Non-enzymatic.

## dTDP-L-Rha biosynthesis, Glc-1P => dTDP-L-Rha (module M00793, complete in this genome)
1) D-Glucose 1-phosphate <=> dTDP-glucose. dTTP + D-Glucose 1-phosphate <=> Diphosphate + dTDP-glucose (R02328, EC 2.7.7.24). Catalysed by glucose-1-phosphate thymidylyltransferase: Shewana3_1380, Shewana3_1391.
2) dTDP-glucose <=> dTDP-4-oxo-6-deoxy-D-glucose. dTDP-glucose <=> dTDP-4-oxo-6-deoxy-D-glucose + H2O (R06513, EC 4.2.1.46). Catalysed by dTDP-glucose 4,6-dehydratase: Shewana3_1379.
3) dTDP-4-oxo-6-deoxy-D-glucose <=> dTDP-4-dehydro-beta-L-rhamnose (R06514, EC 5.1.3.13). Catalysed by dTDP-4-dehydrorhamnose 3,5-epimerase: Shewana3_1382, Shewana3_1392.
4) dTDP-4-dehydro-beta-L-rhamnose <=> dTDP-L-rhamnose. dTDP-L-rhamnose + NADP+ <=> dTDP-4-dehydro-beta-L-rhamnose + NADPH + H+ (R02777, EC 1.1.1.133). Catalysed by dTDP-4-dehydrorhamnose reductase: Shewana3_1381, Shewana3_2793, Shewana3_3709.

## Phenylalanine biosynthesis, chorismate => phenylpyruvate => phenylalanine (module M00024, complete in this genome)
1) Chorismate <=> Prephenate (R01715, EC 5.4.99.5). Catalysed by chorismate mutase / prephenate dehydratase: Shewana3_3007; chorismate mutase / prephenate dehydrogenase: Shewana3_3012.
2) Prephenate <=> Phenylpyruvate. Prephenate <=> Phenylpyruvate + H2O + CO2 (R01373, EC 4.2.1.51). Catalysed by chorismate mutase / prephenate dehydratase: Shewana3_3007.
